A KEGG organism pathway
Organism: Nostoc sp. UHCC 0870 (Prokaryotes > Bacteria > Cyanobacteriota > Nostoc)
Projected from a reference pathway through KEGG orthologs, so not all of it need apply to this organism.
Only part of this genome's gene assignments is listed here.

Reactions:
  UDP-alpha-D-galactose <=> UDP-glucose. UDP-glucose <=> UDP-alpha-D-galactose (R00291, EC 5.1.3.2). Catalysed by UDP-glucose 4-epimerase: galE (L6494_01445), galE (L6494_11085).

The pathway described above: Galactose metabolism - Nostoc sp. UHCC 0870
KEGG pathway nosc00052
Class: Metabolism > Carbohydrate metabolism
